Cardiolipin Biosynthesis CL(18:0/18:3(9Z,12Z,15Z)/22:0/22:1(13Z)) (SMP0081480, PW082496)

Organism: Arabidopsis thaliana
Category: Metabolite Pathway / Metabolic

Description:
Cardiolipin (CL) is an important component of the inner mitochondrial membrane, and it is essential for the optimal function of numerous enzymes that are involved in mitochondrial energy metabolism (Wikipedia). Cardiolipin biosynthesis occurs mainly in the mitochondria. All membrane-localized enzymes are coloured dark green in the image. First, dihydroxyacetone phosphate (or glycerone phosphate) from glycolysis is used by the chloroplastic enzyme glycerol-3-phosphate dehydrogenase [NAD(+)] to synthesize sn-glycerol 3-phosphate. Second, the mitochondrial enzyme glycerol-3-phosphate acyltransferase esterifies an acyl-group to the sn-1 position of sn-glycerol 3-phosphate to form 1-acyl-sn-glycerol 3-phosphate (lysophosphatidic acid or LPA). Third, the enzyme 1-acyl-sn-glycerol-3-phosphate acyltransferase converts LPA into phosphatidic acid (PA or 1,2-diacyl-sn-glycerol 3-phosphate) by esterifying an acyl-group to the sn-2 position of the glycerol backbone. PA is then transferred to the inner mitochondrial membrane to continue cardiolipin synthesis. Fourth, magnesium-dependent phosphatidate cytidylyltransferase catalyzes the conversion of PA into CDP-diacylglycerol. Fifth, CDP-diacylglycerol--glycerol-3-phosphate 3-phosphatidyltransferase synthesizes phosphatidylglycerophosphate (PGP). Sixth, phosphatidylglycerophosphatase and protein-tyrosine phosphatase dephosphorylates PGP to form phosphatidylglycerol (PG). Last, cardiolipin synthase catalyzes the synthesis of cardiolipin by transferring a phosphatidyl group from a second CDP-diacylglycerol to PG. It requires a divalent metal cation cofactor.

Steps:
1. NADH + Dihydroxyacetone phosphate + Hydrogen Ion => NAD + Glycerol 3-phosphate; catalysed by Glycerol-3-phosphate dehydrogenase [NAD(+)], chloroplastic (DHAPRD)
2. Stearoyl-CoA + Glycerol 3-phosphate => Coenzyme A + LPA(18:0/0:0); catalysed by glycerol-3-phosphate acyltransferase 1 (GPAT1)
3. LPA(18:0/0:0) + alpha-Linolenoyl-CoA => PA(18:0/18:3(9Z,12Z,15Z)) + Coenzyme A; catalysed by 1-acyl-sn-glycerol-3-phosphate acyltransferase 3 (LPAT3)
4. Transport: PA(18:0/18:3(9Z,12Z,15Z)) [Mitochondrial Outer Membrane] => PA(18:0/18:3(9Z,12Z,15Z)) [Mitochondrial Inner Membrane]
5. PA(18:0/18:3(9Z,12Z,15Z)) + Cytidine triphosphate => CDP-DG(18:0/18:3(9Z,12Z,15Z)) + Pyrophosphate; catalysed by Phosphatidate cytidylyltransferase 1 (CDS1); EC 2.7.7.41
6. CDP-DG(18:0/18:3(9Z,12Z,15Z)) + Glycerol 3-phosphate => Cytidine monophosphate + PGP(18:0/18:3(9Z,12Z,15Z)); catalysed by CDP-diacylglycerol--glycerol-3-phosphate 3-phosphatidyltransferase 1, chloroplastic (PGP1); EC 2.7.8.5
7. Water + PGP(18:0/18:3(9Z,12Z,15Z)) => Phosphate + PG(18:0/18:3(9Z,12Z,15Z)); catalysed by Putative dual specificity protein phosphatase DSP8 (AT2G35680)
8. CDP-DG(22:0/22:1(13Z)) + PG(18:0/18:3(9Z,12Z,15Z)) => Cytidine monophosphate + CL(18:0/18:3(9Z,12Z,15Z)/22:0/22:1(13Z)); catalysed by Cardiolipin synthase (CMP-forming), mitochondrial (CLS)

Linked pathways:
Glycolysis via Dihydroxyacetone phosphate

Proteins:
Cardiolipin synthase (CMP-forming), mitochondrial (CLS, Q93YW7); Phosphatidate cytidylyltransferase 1 (CDS1, O04928); 1-acyl-sn-glycerol-3-phosphate acyltransferase 3 (LPAT3, Q9SYC8); Putative dual specificity protein phosphatase DSP8 (AT2G35680, Q9ZQP1); glycerol-3-phosphate acyltransferase 1 (GPAT1, Q9SHJ5); CDP-diacylglycerol--glycerol-3-phosphate 3-phosphatidyltransferase 1, chloroplastic (PGP1, O80952); Glycerol-3-phosphate dehydrogenase [NAD(+)] 1, chloroplastic (DHAPRD, Q9SCX9)

Metabolites:
CDP-DG(18:0/18:3(9Z,12Z,15Z)); CDP-DG(22:0/22:1(13Z)); CL(18:0/18:3(9Z,12Z,15Z)/22:0/22:1(13Z)); Coenzyme A; Cytidine monophosphate; Cytidine triphosphate; Dihydroxyacetone phosphate; Glycerol 3-phosphate; Hydrogen Ion; LPA(18:0/0:0); NAD; NADH; PA(18:0/18:3(9Z,12Z,15Z)); PG(18:0/18:3(9Z,12Z,15Z)); PGP(18:0/18:3(9Z,12Z,15Z)); Phosphate; Pyrophosphate; Stearoyl-CoA; Water; alpha-Linolenoyl-CoA

References:
PMID 22409430, PMID 22303259, PMID 9628582, PMID 27862469, PMID 14593172, PMID 12897259, PMID 11130712, PMID 14993207, PMID 9085581, PMID 12068104, PMID 10617197